Histidine metabolism in an organism or community that the file does not name
Subsystem of iECD_1391 (pascalaldo/bigg_models_data), a genome-scale metabolic model of an organism or community that the file does not name. It holds 10 reactions and 9 genes.
The model file names no subsystems; reactions are grouped by the subsystem or pathway that their identifiers have in BiGG, VMH, KEGG or MetaCyc, so a group may be only a fragment of its pathway.

1. phosphoribosylpyrophosphate synthetase, EC 2.7.6.1
   ATP + alpha-D-Ribose 5-phosphate ⇌ AMP + H+ + 5-Phospho-alpha-D-ribose 1-diphosphate  (cytosol)
   Genes: ECD_01182

2. ATP phosphoribosyltransferase, EC 2.4.2.17
   ATP + 5-Phospho-alpha-D-ribose 1-diphosphate → Diphosphate + 1-(5-Phosphoribosyl)-ATP  (cytosol)
   Genes: ECD_01921

3. phosphoribosyl-ATP pyrophosphatase, EC 3.6.1.31
   H2O + 1-(5-Phosphoribosyl)-ATP → H+ + Diphosphate + 1-(5-Phosphoribosyl)-AMP  (cytosol)
   Genes: ECD_01928

4. phosphoribosyl-AMP cyclohydrolase, EC 3.5.4.19
   H2O + 1-(5-Phosphoribosyl)-AMP → 1-(5-Phosphoribosyl)-5-[(5-phosphoribosylamino)methylideneamino]imidazole-4-carboxamide  (cytosol)
   Genes: ECD_01928

5. 1-(5-phosphoribosyl)-5-[(5-phosphoribosylamino)methylideneamino)imidazole-4-carboxamide isomerase, EC 5.3.1.16
   1-(5-Phosphoribosyl)-5-[(5-phosphoribosylamino)methylideneamino]imidazole-4-carboxamide ⇌ 5-[(5-phospho-1-deoxyribulos-1-ylamino)methylideneamino]-1-(5-phosphoribosyl)imidazole-4-carboxamide  (cytosol)
   Genes: ECD_01926

6. Imidazole-glycerol-3-phosphate synthase, EC 2.4.2.-, 4.1.3.-, 4.3.2.
   L-Glutamine + 5-[(5-phospho-1-deoxyribulos-1-ylamino)methylideneamino]-1-(5-phosphoribosyl)imidazole-4-carboxamide → 5-Amino-1-(5-Phospho-D-ribosyl)imidazole-4-carboxamide + D-erythro-1-(Imidazol-4-yl)glycerol 3-phosphate + L-Glutamate + H+  (cytosol)
   Genes: ECD_01925 and ECD_01927

7. imidazoleglycerol-phosphate dehydratase, EC 4.2.1.19
   D-erythro-1-(Imidazol-4-yl)glycerol 3-phosphate → H2O + 3-(Imidazol-4-yl)-2-oxopropyl phosphate  (cytosol)
   Genes: ECD_01924

8. histidinol-phosphate transaminase, EC 2.6.1.9
   L-Glutamate + 3-(Imidazol-4-yl)-2-oxopropyl phosphate → 2-Oxoglutarate + L-Histidinol phosphate  (cytosol)
   Genes: ECD_01923

9. histidinol-phosphatase, EC 3.1.3.15
   H2O + L-Histidinol phosphate → L-Histidinol + Phosphate  (cytosol)
   Genes: ECD_01924

10. histidinol dehydrogenase, EC 1.1.1.23
   H2O + L-Histidinol + 2 NAD+ → 3 H+ + L-Histidine + 2 NADH  (cytosol)
   Genes: ECD_01922

Genes: ECD_01921, ECD_01922, ECD_01924, ECD_01923, ECD_01925, ECD_01927, ECD_01928, ECD_01926, ECD_01182